Enterococcus_faecalis (ChildrenGutMicrobialGEMs): Tryptophan metabolism
Organism: Enterococcus faecalis
6 reactions.

reaction | equation | compartment | EC | gene rule | PMID
rxn00478: L-tryptophan:oxygen 2,3-oxidoreductase (decyclizing) | O2 + L-Tryptophan → N-Formylkynurenine | cytosol | 1.13.11.11 | unknown gene | -
rxn01437: N-Formyl-L-kynurenine amidohydrolase | H2O + N-Formylkynurenine → H+ + Formate + L-Kynurenine | cytosol | 3.5.1.9 | unknown gene | -
rxn01438: L-Kynurenine,NADPH:oxygen oxidoreductase (3-hydroxylating) | H+ + NADPH + O2 + L-Kynurenine → H2O + NADP + 3-Hydroxy-L-kynurenine | cytosol | 1.14.13.9 | unknown gene | -
rxn01930: 3-Hydroxy-L-kynurenine hydrolase | H2O + 3-Hydroxy-L-kynurenine → H+ + L-Alanine + 3-Hydroxyanthranilate | cytosol | 3.7.1.3 | unknown gene | -
rxn01927: 3-Hydroxyanthranilate:oxygen 3,4-oxidoreductase (decyclizing) | O2 + 3-Hydroxyanthranilate → H+ + 2-Amino-3-carboxymuconate semialdehyde | cytosol | 1.13.11.6 | unknown gene | -
rxn02989 | 2-Amino-3-carboxymuconate semialdehyde → H2O + Quinolinate | cytosol | - | unknown gene | -